Model Exported from COBRA Toolbox (FLAGlab/MetaPeNTACore): superpathway of carotenoid biosynthesis in plants
Organism: an organism or community that the file does not name
4 reactions and 6 genes.
The model file names no subsystems; reactions are grouped by the subsystem or pathway that their identifiers have in BiGG, VMH, KEGG or MetaCyc, so a group may be only a fragment of its pathway.

- 2 H+ + oxygen + antheraxanthin + 2 a reduced ferredoxin [iron-sulfur] cluster → H2O + violaxanthin + 2 an oxidized ferredoxin [iron-sulfur] cluster in the cytosol. zeaxanthin,NADH:oxygen oxidoreductase, encoded by G_PHVUL.003G243800 [PHVUL.003G243800] or G_PHVUL.011G214600 [PHVUL.011G214600] or G_PHVUL.L004437 [PHVUL.L004437] or G_PHVUL.002G018700 [PHVUL.002G018700].
- H+ + violaxanthin + L-ascorbate → H2O + L-dehydro-ascorbate + antheraxanthin in the cytosol. violaxanthin:ascorbate oxidoreductase, encoded by G_PHVUL.006G108200 [PHVUL.006G108200] or G_PHVUL.002G265800 [PHVUL.002G265800].
- H+ + antheraxanthin + L-ascorbate → H2O + L-dehydro-ascorbate + zeaxanthin in the cytosol. antheraxanthin:ascorbate oxidoreductase, encoded by G_PHVUL.006G108200 [PHVUL.006G108200] or G_PHVUL.002G265800 [PHVUL.002G265800].
- 2 H+ + oxygen + 2 a reduced ferredoxin [iron-sulfur] cluster + zeaxanthin → H2O + antheraxanthin + 2 an oxidized ferredoxin [iron-sulfur] cluster in the cytosol. zeaxanthin,NADH:oxygen oxidoreductase, encoded by G_PHVUL.003G243800 [PHVUL.003G243800] or G_PHVUL.011G214600 [PHVUL.011G214600] or G_PHVUL.L004437 [PHVUL.L004437] or G_PHVUL.002G018700 [PHVUL.002G018700].

Genes: G_PHVUL.003G243800, G_PHVUL.011G214600, G_PHVUL.L004437, G_PHVUL.002G018700, G_PHVUL.006G108200, G_PHVUL.002G265800